D-Amino acid metabolism - Candidatus Karelsulcia muelleri CARI
KEGG pathway sum00470
Organism: Candidatus Karelsulcia muelleri CARI (Prokaryotes > Bacteria > Bacteroidota > Karelsulcia)
Derived from the reference map by orthology, which does not show that the pathway is active here.
Class: Metabolism > Metabolism of other amino acids

Reactions
  LL-2,6-Diaminoheptanedioate <=> meso-2,6-Diaminoheptanedioate (R02735, EC 5.1.1.7). Catalysed by diaminopimelate epimerase: dapF (SMCARI_267).
  meso-2,6-Diaminoheptanedioate => L-Lysine. meso-2,6-Diaminoheptanedioate <=> L-Lysine + CO2 (R00451, EC 4.1.1.20). Catalysed by diaminopimelate decarboxylase: lysA (SMCARI_144).
